A KEGG organism pathway
Organism: Burkholderia gladioli ATCC 10248 (Prokaryotes > Bacteria > Betaproteobacteria > Burkholderia) (part 3 of 3)
Derived from the reference map by orthology, which does not show that the pathway is active here.

[Further reactions]
- Pectate <=> Digalacturonate. Pectate + H2O <=> Digalacturonate + Pectate (R02360, EC 3.2.1.15). Catalysed by polygalacturonase: BM43_3439, BM43_4151.
- (S)-Lactaldehyde <=> (S)-Lactate. (S)-Lactaldehyde + NAD+ + H2O <=> (S)-Lactate + NADH + H+ (R01446, EC 1.2.1.22). Catalysed by lactaldehyde dehydrogenase / glycolaldehyde dehydrogenase: aldA.
- 2,4-Diketo-3-deoxy-L-fuconate <=> (S)-Lactate. 2,4-Diketo-3-deoxy-L-fuconate + H2O <=> (S)-Lactate + Pyruvate (R10691, EC 3.7.1.26). Catalysed by 2,4-didehydro-3-deoxy-L-rhamnonate hydrolase: BM43_4575.
- D-Mannonate <=> D-Fructuronate. D-Mannonate + NAD+ <=> D-Fructuronate + NADH + H+ (R02454, EC 1.1.1.57). Catalysed by fructuronate reductase: BM43_6940.
- (4R,7R)-4-Isopropenyl-7-methyl-2-oxo-oxepanone <=> (3R)-6-Hydroxy-3-isopropenyl-heptanoate. (4R,7R)-4-Isopropenyl-7-methyl-2-oxo-oxepanone + H2O <=> (3R)-6-Hydroxy-3-isopropenyl-heptanoate (R06390, EC 3.1.1.83). Catalysed by epsilon-lactone hydrolase: BM43_949.
- epsilon-Caprolactone <=> 6-Hydroxyhexanoic acid. epsilon-Caprolactone + H2O <=> 6-Hydroxyhexanoic acid (R03751, EC 3.1.1.17, 3.1.1.83). Catalysed by gluconolactonase: BM43_2735, BM43_6422; epsilon-lactone hydrolase: BM43_949.
- 4-Hydroxyphenylacetate <=> 3,4-Dihydroxyphenylacetate. 4-Hydroxyphenylacetate + Oxygen + NADH + H+ <=> 3,4-Dihydroxyphenylacetate + NAD+ + H2O (R02698, EC 1.14.14.9). Catalysed by flavin reductase (NADH): BM43_5956.
- N-Succinyl-LL-2,6-diaminoheptanedioate <=> LL-2,6-Diaminoheptanedioate. N-Succinyl-LL-2,6-diaminoheptanedioate + H2O <=> Succinate + LL-2,6-Diaminoheptanedioate (R02734, EC 3.5.1.18). Catalysed by succinyl-diaminopimelate desuccinylase: dapE (BM43_3867).
- LL-2,6-Diaminoheptanedioate <=> meso-2,6-Diaminoheptanedioate (R02735, EC 5.1.1.7). Catalysed by diaminopimelate epimerase: dapF (BM43_1308).
- meso-2,6-Diaminoheptanedioate <=> L-Lysine. meso-2,6-Diaminoheptanedioate <=> L-Lysine + CO2 (R00451, EC 4.1.1.20). Catalysed by diaminopimelate decarboxylase: lysA (BM43_1732), BM43_5703, BM43_83.
- 4-Hydroxy-3-methoxy-benzaldehyde <=> Vanillate. 4-Hydroxy-3-methoxy-benzaldehyde + NAD+ + H2O <=> Vanillate + NADH + H+ (R05699, EC 1.2.1.67). Catalysed by vanillin dehydrogenase: BM43_5084.
- L-Fuculose 1-phosphate <=> (S)-Lactaldehyde + Glycerone phosphate. L-Fuculose 1-phosphate <=> Glycerone phosphate + (S)-Lactaldehyde (R02262, EC 4.1.2.17). Catalysed by L-fuculose-phosphate aldolase: BM43_3779.
- D-Fructose <=> D-Fructose 1-phosphate. Protein N(pi)-phospho-L-histidine + D-Fructose <=> Protein histidine + D-Fructose 1-phosphate (R03232, EC 2.7.1.202). Catalysed by fructose PTS system EIIBC or EIIC component: fruA (BM43_4238).
- 2-Carboxy-2,5-dihydro-5-oxofuran-2-acetate <=> 3-Carboxy-cis,cis-muconate (R03307, EC 5.5.1.2). Catalysed by 3-carboxy-cis,cis-muconate cycloisomerase: pcaB (BM43_6897).
- 2-Carboxy-2,5-dihydro-5-oxofuran-2-acetate <=> 2-Oxo-2,3-dihydrofuran-5-acetate. 2-Carboxy-2,5-dihydro-5-oxofuran-2-acetate <=> 2-Oxo-2,3-dihydrofuran-5-acetate + CO2 (R03470, EC 4.1.1.44). Catalysed by 4-carboxymuconolactone decarboxylase: BM43_4099, BM43_5761, BM43_6717, pcaC (BM43_6899).
- 3-Hydroxy-3-(4-methylpent-3-en-1-yl)glutaryl-CoA <=> 7-Methyl-3-oxo-6-octenoyl-CoA. 3-Hydroxy-3-(4-methylpent-3-en-1-yl)glutaryl-CoA <=> 7-Methyl-3-oxo-6-octenoyl-CoA + Acetate (R08090, EC 4.1.3.4). Catalysed by hydroxymethylglutaryl-CoA lyase: BM43_1160, BM43_1187, BM43_2586, BM43_4765.
- 7-Methyl-3-oxo-6-octenoyl-CoA <=> 5-Methylhex-4-enoyl-CoA + Acetyl-CoA. 7-Methyl-3-oxo-6-octenoyl-CoA + CoA <=> 5-Methylhex-4-enoyl-CoA + Acetyl-CoA (R08091, EC 2.3.1.16). Catalysed by acetyl-CoA acyltransferase: BM43_921.
- (2E)-5-Methylhexa-2,4-dienoyl-CoA <=> 3-Hydroxy-5-methylhex-4-enoyl-CoA. (2E)-5-Methylhexa-2,4-dienoyl-CoA + H2O <=> 3-Hydroxy-5-methylhex-4-enoyl-CoA (R08093, EC 4.2.1.17). Catalysed by enoyl-CoA hydratase: BM43_1871, BM43_5782.
- 5-Methyl-3-oxo-4-hexenoyl-CoA <=> 3-Methylcrotonyl-CoA. 5-Methyl-3-oxo-4-hexenoyl-CoA + CoA <=> 3-Methylcrotonyl-CoA + Acetyl-CoA (R08095, EC 2.3.1.16). Catalysed by acetyl-CoA acyltransferase: BM43_921.
- (S)-4-Hydroxymandelate <=> 4-Hydroxyphenylglyoxylate. (S)-4-Hydroxymandelate + Acceptor <=> 4-Hydroxyphenylglyoxylate + Reduced acceptor (R04160, EC 1.1.99.31). Catalysed by (S)-mandelate dehydrogenase: mdlB (BM43_2882).
- 4-Hydroxyphenylglyoxylate <=> 4-Hydroxybenzaldehyde. 4-Hydroxyphenylglyoxylate <=> 4-Hydroxybenzaldehyde + CO2 (R02672, EC 4.1.1.7). Catalysed by benzoylformate decarboxylase: BM43_2481.
- 2-Chloromaleylacetate <=> 2-Maleylacetate. 2-Chloromaleylacetate + NADH <=> 2-Maleylacetate + NAD+ + Cl- (R05355, EC 1.3.1.32). Catalysed by maleylacetate reductase: macA.
- 2-Aminoethylphosphonate <=> Phosphonoacetaldehyde. 2-Aminoethylphosphonate + Pyruvate <=> Phosphonoacetaldehyde + L-Alanine (R04152, EC 2.6.1.37). Catalysed by 2-aminoethylphosphonate-pyruvate transaminase: phnW (BM43_4190), BM43_5001.
- O-Phospho-L-serine <=> 3-Phosphonooxypyruvate. O-Phospho-L-serine + 2-Oxoglutarate <=> 3-Phosphonooxypyruvate + L-Glutamate (R04173, EC 2.6.1.52). Catalysed by phosphoserine aminotransferase: serC (BM43_2336), serC (BM43_2810).
- 2,3,4,5-Tetrahydrodipicolinate <=> (2S,4S)-4-Hydroxy-2,3,4,5-tetrahydrodipicolinate. 2,3,4,5-Tetrahydrodipicolinate + NAD+ + H2O <=> (2S,4S)-4-Hydroxy-2,3,4,5-tetrahydrodipicolinate + NADH + H+ (R04198, EC 1.17.1.8). Catalysed by 4-hydroxy-tetrahydrodipicolinate reductase: dapB (BM43_1970).
- 2,3,4,5-Tetrahydrodipicolinate <=> (2S,4S)-4-Hydroxy-2,3,4,5-tetrahydrodipicolinate. 2,3,4,5-Tetrahydrodipicolinate + NADP+ + H2O <=> (2S,4S)-4-Hydroxy-2,3,4,5-tetrahydrodipicolinate + NADPH + H+ (R04199, EC 1.17.1.8). Catalysed by 4-hydroxy-tetrahydrodipicolinate reductase: dapB.
- 3-Chloro-cis,cis-muconate <=> Protoanemonin. 3-Chloro-cis,cis-muconate <=> Protoanemonin + Hydrochloric acid + CO2 (R05390, EC 5.5.1.1). Catalysed by muconate cycloisomerase: catB.
- Protoanemonin <=> cis-Acetylacrylate. Protoanemonin + H2O <=> cis-Acetylacrylate (R05510, EC 3.1.1.45). Catalysed by carboxymethylenebutenolidase: BM43_1611, clcD (BM43_4149), BM43_5808, BM43_6769.
- 2-Pyrone-4,6-dicarboxylate <=> (1E)-4-Oxobut-1-ene-1,2,4-tricarboxylate. 2-Pyrone-4,6-dicarboxylate + H2O <=> (1E)-4-Oxobut-1-ene-1,2,4-tricarboxylate (R04277, EC 3.1.1.57). Catalysed by 2-pyrone-4,6-dicarboxylate lactonase: BM43_5655.
- 2-Bromomaleylacetate <=> 2-Maleylacetate. 2-Bromomaleylacetate + NADH + H+ <=> 2-Maleylacetate + NAD+ + Bromide (R07781, EC 1.3.1.32). Catalysed by maleylacetate reductase: macA.
- 2,3,4,5-Tetrahydrodipicolinate <=> N-Succinyl-2-L-amino-6-oxoheptanedioate. Succinyl-CoA + 2,3,4,5-Tetrahydrodipicolinate + H2O <=> CoA + N-Succinyl-2-L-amino-6-oxoheptanedioate (R04365, EC 2.3.1.117). Catalysed by 2,3,4,5-tetrahydropyridine-2,6-dicarboxylate N-succinyltransferase: dapD (BM43_3865), BM43_6285.
- N-Succinyl-LL-2,6-diaminoheptanedioate <=> N-Succinyl-2-L-amino-6-oxoheptanedioate. N-Succinyl-LL-2,6-diaminoheptanedioate + 2-Oxoglutarate <=> N-Succinyl-2-L-amino-6-oxoheptanedioate + L-Glutamate (R04475, EC 2.6.1.17). Catalysed by acetylornithine/N-succinyldiaminopimelate aminotransferase: BM43_692; N-succinyldiaminopimelate aminotransferase: dapC (BM43_3864).
- 4-Carboxy-4-hydroxy-2-oxoadipate <=> (1E,3E)-4-Hydroxybuta-1,3-diene-1,2,4-tricarboxylate. 4-Carboxy-4-hydroxy-2-oxoadipate <=> (1E)-4-Oxobut-1-ene-1,2,4-tricarboxylate + H2O (R04478, EC 4.2.1.83). Catalysed by 4-oxalmesaconate hydratase: ligJ (BM43_447), ligJ (BM43_6954).
- cis-4-Carboxymethylenebut-2-en-4-olide <=> 2-Maleylacetate. cis-4-Carboxymethylenebut-2-en-4-olide + H2O <=> 2-Maleylacetate (R03893, EC 3.1.1.45). Catalysed by carboxymethylenebutenolidase: BM43_1611, clcD, BM43_5808, BM43_6769.
- Chloroacetaldehyde <=> Chloroacetic acid. Chloroacetaldehyde + NAD+ + H2O <=> Chloroacetic acid + NADH + H+ (R05286, EC 1.2.1.3). Catalysed by aldehyde dehydrogenase (NAD+): BM43_2944, BM43_4017, BM43_4438, BM43_4646, BM43_614, BM43_6264.
- Chloroacetic acid <=> Glycolate. Chloroacetic acid + H2O <=> Glycolate + Hydrochloric acid (R05287, EC 3.8.1.2, 3.8.1.3). Catalysed by 2-haloacid dehalogenase: BM43_1832, dehII (BM43_3449), dehII (BM43_3886), dehII (BM43_4427), dehII (BM43_5279), dehII (BM43_6459); haloacetate dehalogenase: BM43_1166, BM43_5399, BM43_5665.
- 4-Methylmuconolactone <=> 3-Methyl-cis,cis-hexadienedioate (R05300, EC 5.5.1.1). Catalysed by muconate cycloisomerase: catB.
- trans-3-Chloro-2-propene-1-ol <=> trans-3-Chloroallyl aldehyde. trans-3-Chloro-2-propene-1-ol + NAD+ <=> trans-3-Chloroallyl aldehyde + NADH + H+ (R05233, EC 1.1.1.1). Catalysed by S-(hydroxymethyl)glutathione dehydrogenase / alcohol dehydrogenase: BM43_801; alcohol dehydrogenase: BM43_4451.
- trans-3-Chloroallyl aldehyde <=> trans-3-Chloroacrylic acid. trans-3-Chloroallyl aldehyde + H2O <=> trans-3-Chloroacrylic acid + 2 H+ (R05237, EC 1.2.1.3). Catalysed by aldehyde dehydrogenase (NAD+): BM43_2944, BM43_4017, BM43_4438, BM43_4646, BM43_614, BM43_6264.
- cis-3-Chloro-2-propene-1-ol <=> cis-3-Chloroallyl aldehyde. cis-3-Chloro-2-propene-1-ol + NAD+ <=> cis-3-Chloroallyl aldehyde + NADH + H+ (R05234, EC 1.1.1.1). Catalysed by S-(hydroxymethyl)glutathione dehydrogenase / alcohol dehydrogenase: BM43_801; alcohol dehydrogenase: BM43_4451.
- cis-3-Chloroallyl aldehyde <=> cis-3-Chloroacrylic acid. cis-3-Chloroallyl aldehyde + H2O <=> cis-3-Chloroacrylic acid + 2 H+ (R05238, EC 1.2.1.3). Catalysed by aldehyde dehydrogenase (NAD+): BM43_2944, BM43_4017, BM43_4438, BM43_4646, BM43_614, BM43_6264.
- Benzoylacetyl-CoA <=> Benzoyl-CoA. Benzoylacetyl-CoA + CoA <=> Benzoyl-CoA + Acetyl-CoA (R05506, EC 2.3.1.16). Catalysed by acetyl-CoA acyltransferase: BM43_921.
- Phenylpropanoate <=> cis-3-(Carboxy-ethyl)-3,5-cyclo-hexadiene-1,2-diol. Phenylpropanoate + Oxygen + NADH + H+ <=> cis-3-(Carboxy-ethyl)-3,5-cyclo-hexadiene-1,2-diol + NAD+ (R06782, EC 1.14.12.19). Catalysed by 3-phenylpropionate/trans-cinnamate dioxygenase ferredoxin reductase component: BM43_4148, BM43_4785, BM43_6131; 3-phenylpropionate/trans-cinnamate dioxygenase ferredoxin component: BM43_4773.
- 4-Chlorocatechol <=> 3-Chloro-cis,cis-muconate. 4-Chlorocatechol + Oxygen <=> 3-Chloro-cis,cis-muconate (R04258, EC 1.13.11.1). Catalysed by catechol 1,2-dioxygenase: catA.
- Lactoyl-CoA <=> (S)-Lactate. Lactoyl-CoA + Acetate <=> (S)-Lactate + Acetyl-CoA (R05508, EC 2.8.3.1). Catalysed by propionate CoA-transferase: BM43_6058, BM43_6354, BM43_6948.
- cis-2-Chloro-4-carboxymethylenebut-2-en-1,4-olide <=> 2-Chloromaleylacetate. cis-2-Chloro-4-carboxymethylenebut-2-en-1,4-olide + H2O <=> 2-Chloromaleylacetate (R05511, EC 3.1.1.45). Catalysed by carboxymethylenebutenolidase: BM43_1611, clcD, BM43_5808, BM43_6769.
- trans-4-Carboxymethylenebut-2-en-4-olide <=> 2-Maleylacetate. trans-4-Carboxymethylenebut-2-en-4-olide + H2O <=> 2-Maleylacetate (R06838, EC 3.1.1.45). Catalysed by carboxymethylenebutenolidase: BM43_1611, clcD, BM43_5808, BM43_6769.
- Urea-1-carboxylate <=> CO2. Urea-1-carboxylate + H2O <=> 2 CO2 + 2 Ammonia (R00005, EC 3.5.1.54). Catalysed by allophanate hydrolase: atzF (BM43_112).
- Biuret <=> Urea-1-carboxylate. Biuret + H2O <=> Urea-1-carboxylate + Ammonia (R05563, EC 3.5.1.84). Catalysed by biuret amidohydrolase: BM43_116, BM43_118.
- D-Mannonate <=> 2-Dehydro-3-deoxy-D-gluconate. D-Mannonate <=> 2-Dehydro-3-deoxy-D-gluconate + H2O (R05606, EC 4.2.1.8). Catalysed by mannonate dehydratase: uxuA (BM43_4325); mannonate dehydratase: BM43_6942.
- Ferulate <=> Feruloyl-CoA. Ferulate + CoA + ATP <=> Feruloyl-CoA + Products of ATP breakdown (R05744, EC 6.2.1.34). Catalysed by trans-feruloyl-CoA synthase: BM43_7005.
- N-Cyclohexylformamide <=> Cyclohexyl isocyanide. N-Cyclohexylformamide <=> Cyclohexyl isocyanide + H2O (R05771, EC 4.2.1.103). Catalysed by cyclohexyl-isocyanide hydratase: BM43_2691.
- (4S,7R)-4-Isopropenyl-7-methyl-2-oxo-oxepanone <=> (3S)-6-Hydroxy-3-isopropenyl-heptanoate. (4S,7R)-4-Isopropenyl-7-methyl-2-oxo-oxepanone + H2O <=> (3S)-6-Hydroxy-3-isopropenyl-heptanoate (R06392, EC 3.1.1.83). Catalysed by epsilon-lactone hydrolase: BM43_949.
- 2,5-Dichloro-carboxymethylenebut-2-en-4-olide <=> 2,5-Dichloro-4-oxohex-2-enedioate. 2,5-Dichloro-carboxymethylenebut-2-en-4-olide + H2O <=> 2,5-Dichloro-4-oxohex-2-enedioate (R06835, EC 3.1.1.45). Catalysed by carboxymethylenebutenolidase: BM43_1611, clcD, BM43_5808, BM43_6769.
- 2,5-Dichloro-4-oxohex-2-enedioate <=> 2-Chloro-3-oxoadipate. 2,5-Dichloro-4-oxohex-2-enedioate + 2 NADH + 2 H+ <=> 2-Chloro-3-oxoadipate + Hydrochloric acid + 2 NAD+ (R06848, EC 1.3.1.32). Catalysed by maleylacetate reductase: macA.
- 4-Hydroxyphenacyl alcohol <=> 4-Hydroxybenzoate. 4-Hydroxyphenacyl alcohol + Oxygen <=> 4-Hydroxybenzoate + Formate (R01305, EC 1.13.11.41). Catalysed by 2,4'-dihydroxyacetophenone dioxygenase: BM43_5139.
- 1-Hydroxymethylnaphthalene <=> 1-Naphthaldehyde. 1-Hydroxymethylnaphthalene + NAD+ <=> 1-Naphthaldehyde + NADH + H+ (R06917, EC 1.1.1.1). Catalysed by S-(hydroxymethyl)glutathione dehydrogenase / alcohol dehydrogenase: BM43_801; alcohol dehydrogenase: BM43_4451.
- (2-Naphthyl)methanol <=> 2-Naphthaldehyde. (2-Naphthyl)methanol + NAD+ <=> 2-Naphthaldehyde + NADH + H+ (R06927, EC 1.1.1.1). Catalysed by S-(hydroxymethyl)glutathione dehydrogenase / alcohol dehydrogenase: BM43_801; alcohol dehydrogenase: BM43_4451.
- Phenylacetonitrile <=> 2-Phenylacetamide. Phenylacetonitrile + H2O <=> 2-Phenylacetamide (R07854, EC 4.2.1.84). Catalysed by nitrile hydratase subunit beta: BM43_3445.
- 2-Phenylacetamide <=> Phenylacetic acid. 2-Phenylacetamide + H2O <=> Phenylacetic acid + Ammonia (R02540, EC 3.5.1.4). Catalysed by amidase: amiE, pam, BM43_4517, BM43_4656, BM43_4793.
- Phenylacetonitrile <=> Phenylacetic acid. Phenylacetonitrile + 2 H2O <=> Phenylacetic acid + Ammonia (R07855, EC 3.5.5.1). Catalysed by nitrilase: BM43_1566, BM43_4867, BM43_7200.
- (S)-Mandelate <=> alpha-Oxo-benzeneacetic acid. (S)-Mandelate + FMN <=> alpha-Oxo-benzeneacetic acid + Reduced FMN (R07664, EC 1.1.99.31). Catalysed by (S)-mandelate dehydrogenase: mdlB.
- alpha-Oxo-benzeneacetic acid <=> Benzaldehyde. alpha-Oxo-benzeneacetic acid <=> Benzaldehyde + CO2 (R01764, EC 4.1.1.7). Catalysed by benzoylformate decarboxylase: BM43_2481.
- Bromoxynil <=> 3,5-Dibromo-4-hydroxybenzamide. Bromoxynil + H2O <=> 3,5-Dibromo-4-hydroxybenzamide (R07780, EC 4.2.1.84). Catalysed by nitrile hydratase subunit beta: BM43_3445.
- Thiobenzamide <=> Thiobenzamide S-oxide. Thiobenzamide + Oxygen + NADPH + H+ <=> Thiobenzamide S-oxide + NADP+ + H2O (R07836, EC 1.14.13.-). Catalysed by monooxygenase: BM43_5933.
- Thiobenzamide S-oxide <=> Thiobenzamide S,S-dioxide. Thiobenzamide S-oxide + NADPH + H+ + Oxygen <=> Thiobenzamide S,S-dioxide + NADP+ + H2O (R07837, EC 1.14.13.-). Catalysed by monooxygenase: BM43_5933.
- Benzonitrile <=> Benzoate. Benzonitrile + 2 H2O <=> Benzoate + Ammonia (R05591, EC 3.5.5.1). Catalysed by nitrilase: BM43_1566, BM43_4867, BM43_7200.
- Benzonitrile <=> Benzamide. Benzonitrile + H2O <=> Benzamide (R05596, EC 4.2.1.84). Catalysed by nitrile hydratase subunit beta: BM43_3445.
- Benzamide <=> Benzoate. Benzamide + H2O <=> Benzoate + Ammonia (R05590, EC 3.5.1.4). Catalysed by amidase: amiE, pam, BM43_4517, BM43_4656, BM43_4793.
- Trinitrotoluene <=> 4-Hydroxylamino-2,6-dinitrotoluene. Trinitrotoluene + 2 NADPH + 2 H+ <=> 4-Hydroxylamino-2,6-dinitrotoluene + 2 NADP+ + H2O (R08014, EC 1.-.-.-). Catalysed by nitroreductase / dihydropteridine reductase: nfnB (BM43_6872); N-ethylmaleimide reductase: BM43_2764, BM43_3789, BM43_4635, BM43_5440, BM43_6590, morB (BM43_7521).
- Trinitrotoluene <=> 4-Hydroxylamino-2,6-dinitrotoluene. Trinitrotoluene + 2 NADH + 2 H+ <=> 4-Hydroxylamino-2,6-dinitrotoluene + 2 NAD+ + H2O (R08017, EC 1.-.-.-). Catalysed by nitroreductase / dihydropteridine reductase: nfnB; N-ethylmaleimide reductase: BM43_2764, BM43_3789, BM43_4635, BM43_5440, BM43_6590, morB.
- Trinitrotoluene <=> 2-Hydroxylamino-4,6-dinitrotoluene. Trinitrotoluene + 2 NADH + 2 H+ <=> 2-Hydroxylamino-4,6-dinitrotoluene + 2 NAD+ + H2O (R08042, EC 1.-.-.-). Catalysed by nitroreductase / dihydropteridine reductase: nfnB; N-ethylmaleimide reductase: BM43_2764, BM43_3789, BM43_4635, BM43_5440, BM43_6590, morB.
- 2-Fluorobenzoate <=> 2-Fluorocyclohexadiene-cis,cis-1,2-diol-1-carboxylate. 2-Fluorobenzoate + NADH + H+ + Oxygen <=> 2-Fluorocyclohexadiene-cis,cis-1,2-diol-1-carboxylate + NAD+ (R08100, EC 1.14.12.10). Catalysed by benzoate/toluate 1,2-dioxygenase subunit alpha: cbdA; benzoate/toluate 1,2-dioxygenase subunit beta: benB; benzoate/toluate 1,2-dioxygenase reductase component: BM43_5499.
- 2-Fluorobenzoate <=> 6-Fluorocyclohexadiene-cis,cis-1,2-diol-1-carboxylate. 2-Fluorobenzoate + NADH + H+ + Oxygen <=> 6-Fluorocyclohexadiene-cis,cis-1,2-diol-1-carboxylate + NAD+ (R08101, EC 1.14.12.10). Catalysed by benzoate/toluate 1,2-dioxygenase subunit alpha: cbdA; benzoate/toluate 1,2-dioxygenase subunit beta: benB; benzoate/toluate 1,2-dioxygenase reductase component: BM43_5499.
- 3-Fluorocatechol <=> 2-Fluoro-cis,cis-muconate. 3-Fluorocatechol + Oxygen <=> 2-Fluoro-cis,cis-muconate (R08114, EC 1.13.11.1). Catalysed by catechol 1,2-dioxygenase: catA.
- 5-Fluoromuconolactone <=> 2-Maleylacetate. 5-Fluoromuconolactone + H2O <=> 2-Maleylacetate + Hydrofluoric acid (R08120, EC 3.1.1.45). Catalysed by carboxymethylenebutenolidase: BM43_1611, clcD, BM43_5808, BM43_6769.
- 4-Fluorocatechol <=> 3-Fluoro-cis,cis-muconate. 4-Fluorocatechol + Oxygen <=> 3-Fluoro-cis,cis-muconate (R08115, EC 1.13.11.1). Catalysed by catechol 1,2-dioxygenase: catA.
- 3-Fluoro-cis,cis-muconate <=> 4-Fluoromuconolactone (R08116, EC 5.5.1.1). Catalysed by muconate cycloisomerase: catB.
- 4-Fluoromuconolactone <=> 2-Maleylacetate. 4-Fluoromuconolactone + H2O <=> 2-Maleylacetate + Hydrofluoric acid (R08121, EC 3.1.1.45). Catalysed by carboxymethylenebutenolidase: BM43_1611, clcD, BM43_5808, BM43_6769.
- 3-Fluorobenzoate <=> 3-Fluorocyclohexadiene-cis,cis-1,2-diol-1-carboxylate. 3-Fluorobenzoate + NADH + Oxygen + H+ <=> 3-Fluorocyclohexadiene-cis,cis-1,2-diol-1-carboxylate + NAD+ (R08108, EC 1.14.12.10). Catalysed by benzoate/toluate 1,2-dioxygenase subunit alpha: cbdA; benzoate/toluate 1,2-dioxygenase subunit beta: benB; benzoate/toluate 1,2-dioxygenase reductase component: BM43_5499.
- 3-Fluorocyclohexadiene-cis,cis-1,2-diol-1-carboxylate <=> 3-Fluorocatechol. 3-Fluorocyclohexadiene-cis,cis-1,2-diol-1-carboxylate + NAD+ <=> 3-Fluorocatechol + NADH + CO2 + H+ (R08111, EC 1.3.1.25). Catalysed by dihydroxycyclohexadiene carboxylate dehydrogenase: BM43_5498.
- 3-Fluorobenzoate <=> 5-Fluorocyclohexadiene-cis,cis-1,2-diol-1-carboxylate. 3-Fluorobenzoate + NADH + H+ + Oxygen <=> 5-Fluorocyclohexadiene-cis,cis-1,2-diol-1-carboxylate + NAD+ (R08109, EC 1.14.12.10). Catalysed by benzoate/toluate 1,2-dioxygenase subunit alpha: cbdA; benzoate/toluate 1,2-dioxygenase subunit beta: benB; benzoate/toluate 1,2-dioxygenase reductase component: BM43_5499.
- 5-Fluorocyclohexadiene-cis,cis-1,2-diol-1-carboxylate <=> 4-Fluorocatechol. 5-Fluorocyclohexadiene-cis,cis-1,2-diol-1-carboxylate + NAD+ <=> 4-Fluorocatechol + NADH + CO2 + H+ (R08112, EC 1.3.1.25). Catalysed by dihydroxycyclohexadiene carboxylate dehydrogenase: BM43_5498.
- 4-Fluorobenzoate <=> 4-Fluorocyclohexadiene-cis,cis-1,2-diol-1-carboxylate. 4-Fluorobenzoate + NADH + H+ + Oxygen <=> 4-Fluorocyclohexadiene-cis,cis-1,2-diol-1-carboxylate + NAD+ (R08110, EC 1.14.12.10). Catalysed by benzoate/toluate 1,2-dioxygenase subunit alpha: cbdA; benzoate/toluate 1,2-dioxygenase subunit beta: benB; benzoate/toluate 1,2-dioxygenase reductase component: BM43_5499.
- 4-Fluorocyclohexadiene-cis,cis-1,2-diol-1-carboxylate <=> 4-Fluorocatechol. 4-Fluorocyclohexadiene-cis,cis-1,2-diol-1-carboxylate + NAD+ <=> 4-Fluorocatechol + NADH + CO2 + H+ (R08113, EC 1.3.1.25). Catalysed by dihydroxycyclohexadiene carboxylate dehydrogenase: BM43_5498.
- L-Fucose <=> L-Fucono-1,5-lactone. L-Fucose + NAD+ <=> L-Fucono-1,5-lactone + NADH + H+ (R08926, EC 1.1.1.122). Catalysed by D-threo-aldose 1-dehydrogenase: BM43_3348, pld1 (BM43_4447).
- L-Fucono-1,5-lactone <=> L-Fuconate. L-Fucono-1,5-lactone + H2O <=> L-Fuconate (R10689, EC 3.1.1.120). Catalysed by L-fucono-1,5-lactonase: BM43_3331.
- L-Fuconate <=> 2-Dehydro-3-deoxy-L-fuconate. L-Fuconate <=> 2-Dehydro-3-deoxy-L-fuconate + H2O (R03688, EC 4.2.1.68). Catalysed by L-fuconate dehydratase: BM43_3332, BM43_6848.
- 2-Dehydro-3-deoxy-L-fuconate <=> 2,4-Diketo-3-deoxy-L-fuconate. 2-Dehydro-3-deoxy-L-fuconate + NAD+ <=> 2,4-Diketo-3-deoxy-L-fuconate + NADH + H+ (R10690, EC 1.1.1.434). Catalysed by 2-dehydro-3-deoxy-L-fuconate 4-dehydrogenase: bdh2 (BM43_4576).
- Tetrachlorocatechol <=> Tetrachloro-cis,cis-muconate. Tetrachlorocatechol + Oxygen <=> Tetrachloro-cis,cis-muconate (R09134, EC 1.13.11.1). Catalysed by catechol 1,2-dioxygenase: catA.
- 2,3,5-Trichlorodienelactone <=> 2,3,5-Trichloromaleylacetate. 2,3,5-Trichlorodienelactone + H2O <=> 2,3,5-Trichloromaleylacetate (R09136, EC 3.1.1.45). Catalysed by carboxymethylenebutenolidase: BM43_1611, clcD, BM43_5808, BM43_6769.
- 2,3,5-Trichloromaleylacetate <=> 2,4-Dichloro-3-oxoadipate. 2,3,5-Trichloromaleylacetate + 2 NADH + 2 H+ <=> 2,4-Dichloro-3-oxoadipate + 2 NAD+ + Hydrochloric acid (R09137, EC 1.3.1.32). Catalysed by maleylacetate reductase: macA.
- 2,3,5-Trichloromaleylacetate <=> 2,4-Dichloro-3-oxoadipate. 2,3,5-Trichloromaleylacetate + 2 NADPH + 2 H+ <=> 2,4-Dichloro-3-oxoadipate + 2 NADP+ + Hydrochloric acid (R09138, EC 1.3.1.32). Catalysed by maleylacetate reductase: macA.
- 3-Chloro-2-methyldienelactone <=> 3-Chloro-2-methylmaleylacetate. 3-Chloro-2-methyldienelactone + H2O <=> 3-Chloro-2-methylmaleylacetate (R09220, EC 3.1.1.45). Catalysed by carboxymethylenebutenolidase: BM43_1611, clcD, BM43_5808, BM43_6769.
- 2-Chloro-5-methyl-cis-dienelactone <=> 2-Chloro-5-methylmaleylacetate. 2-Chloro-5-methyl-cis-dienelactone + H2O <=> 2-Chloro-5-methylmaleylacetate (R09222, EC 3.1.1.45). Catalysed by carboxymethylenebutenolidase: BM43_1611, clcD, BM43_5808, BM43_6769.
- 2-Chloro-5-methylmaleylacetate <=> 5-Methylmaleylacetate. 2-Chloro-5-methylmaleylacetate + NADH + H+ <=> 5-Methylmaleylacetate + NAD+ + Hydrochloric acid (R09223, EC 1.3.1.32). Catalysed by maleylacetate reductase: macA.
- 5-Methylmaleylacetate <=> 2-Methyl-3-oxoadipate. 5-Methylmaleylacetate + NADH + H+ <=> 2-Methyl-3-oxoadipate + NAD+ (R09224, EC 1.3.1.32). Catalysed by maleylacetate reductase: macA.
- Gallate <=> (1E)-4-Oxobut-1-ene-1,2,4-tricarboxylate. Gallate + Oxygen <=> (1E)-4-Oxobut-1-ene-1,2,4-tricarboxylate (R09565, EC 1.13.11.57). Catalysed by gallate dioxygenase: ligB (BM43_6953).
- Ethanol <=> Acetaldehyde. Ethanol + Ubiquinone <=> Acetaldehyde + Ubiquinol (R09479, EC 1.1.5.5). Catalysed by alcohol dehydrogenase (quinone), cytochrome c subunit: BM43_4681, BM43_7236.
- 1D-chiro-Inositol <=> 1-Keto-D-chiro-inositol. 1D-chiro-Inositol + NAD+ <=> 1-Keto-D-chiro-inositol + NADH + H+ (R09951, EC 1.1.1.369). Catalysed by myo-inositol 2-dehydrogenase / D-chiro-inositol 1-dehydrogenase: BM43_2968, BM43_2969.
- scyllo-Inositol <=> 2,4,6/3,5-Pentahydroxycyclohexanone. scyllo-Inositol + NADP+ <=> 2,4,6/3,5-Pentahydroxycyclohexanone + NADPH + H+ (R09954, EC 1.1.1.-). Catalysed by scyllo-inositol 2-dehydrogenase (NADP+): BM43_3141.
- Methanesulfonic acid <=> Sulfite. Methanesulfonic acid + Reduced FMN + Oxygen <=> FMN + Sulfite + H2O + Formaldehyde (R10206, EC 1.14.14.34, 1.14.14.5). Catalysed by FMN reductase: BM43_4261, msuE (BM43_5297); alkanesulfonate monooxygenase: ssuD (BM43_3152), BM43_3311, BM43_5990, BM43_7406.
- Furfural <=> 2-Furoate. Furfural + H2O + Oxygen <=> 2-Furoate + Hydrogen peroxide (R10212). Catalysed by 5-(hydroxymethyl)furfural/furfural oxidase: BM43_4645.
- 5-Hydroxymethyl-2-furaldehyde <=> 2,5-Furandicarboxylate. 5-Hydroxymethyl-2-furaldehyde + 3 Oxygen + 2 H2O <=> 2,5-Furandicarboxylate + 3 Hydrogen peroxide (R10858, EC 1.1.3.47). Catalysed by 5-(hydroxymethyl)furfural/furfural oxidase: BM43_4645.
- 2,6-Dihydroxybenzoate <=> Resorcinol. 2,6-Dihydroxybenzoate <=> Resorcinol + CO2 (R11353, EC 4.1.1.103). Catalysed by gamma-resorcylate decarboxylase: BM43_4095, BM43_4940, BM43_5584.
- Resorcinol <=> Benzene-1,2,4-triol. Resorcinol + FADH2 + Oxygen <=> Benzene-1,2,4-triol + FAD + H2O (R11348, EC 1.14.14.27). Catalysed by resorcinol 4-hydroxylase (FADH2): BM43_4094; resorcinol 4-hydroxylase (FADH2) reductase component: BM43_4093.
- beta-L-Fucopyranose <=> L-Fucono-1,5-lactone. beta-L-Fucopyranose + NADP+ <=> L-Fucono-1,5-lactone + NADPH + H+ (R13105, EC 1.1.1.435). Catalysed by L-fucose dehydrogenase: BM43_3333, BM43_6849.
- 3,24-Dioxocholest-4-en-26-oyl-CoA <=> 3-Oxochol-4-en-24-oyl-CoA. 3,24-Dioxocholest-4-en-26-oyl-CoA + CoA <=> 3-Oxochol-4-en-24-oyl-CoA + Propanoyl-CoA (R13467, EC 2.3.1.16). Catalysed by acetyl-CoA acyltransferase: BM43_921.
- 3,22-Dioxochol-4-en-24-oyl-CoA <=> 3-Oxopregnene-20-carboxyl-CoA. 3,22-Dioxochol-4-en-24-oyl-CoA + CoA <=> 3-Oxopregnene-20-carboxyl-CoA + Acetyl-CoA (R13471, EC 2.3.1.16). Catalysed by acetyl-CoA acyltransferase: BM43_921.
- 3-[(3aS,4S,5R,7aS)-5-Hydroxy-7a-methyl-1-oxooctahydro-1H-inden-4-yl]-3-oxopropanoyl-CoA <=> (3aS,4S,5R,7aS)-5-Hydroxy-7a-methyl-1-oxooctahydro-1H-indene-4-carboxyl-CoA + Acetyl-CoA. 3-[(3aS,4S,5R,7aS)-5-Hydroxy-7a-methyl-1-oxooctahydro-1H-inden-4-yl]-3-oxopropanoyl-CoA + CoA <=> (3aS,4S,5R,7aS)-5-Hydroxy-7a-methyl-1-oxooctahydro-1H-indene-4-carboxyl-CoA + Acetyl-CoA (R13479, EC 2.3.1.16). Catalysed by acetyl-CoA acyltransferase: BM43_921.
- 9-Carboxy-6-methyl-3,7-dioxononanoyl-CoA <=> 7-Carboxy-4-methyl-5-oxoheptanoyl-CoA. 9-Carboxy-6-methyl-3,7-dioxononanoyl-CoA + CoA <=> 7-Carboxy-4-methyl-5-oxoheptanoyl-CoA + Acetyl-CoA (R13483, EC 2.3.1.16). Catalysed by acetyl-CoA acyltransferase: BM43_921.
- Guanidine <=> Carboxyguanidine. ATP + Guanidine + HCO3- <=> ADP + Orthophosphate + Carboxyguanidine (R13626, EC 6.3.4.26). Catalysed by urea/guanidine carboxylase: BM43_148, uca (BM43_6293).
- Carboxyguanidine <=> Urea-1-carboxylate. Carboxyguanidine + H2O <=> Urea-1-carboxylate + Ammonia (R13628, EC 3.5.1.140). Catalysed by carboxyguanidine deiminase: BM43_6295; carboxyguanidine deiminase: BM43_6294.
- Triuret <=> 1-Carboxybiuret. Triuret + H2O <=> 1-Carboxybiuret + Ammonia (R13636, EC 3.5.2.-). Catalysed by triuret hydrolase: BM43_118.

[Other genes on the map]
- BM43_6614: alpha-methylacyl-CoA racemase [K01796; EC 5.1.99.4]
- kduI (BM43_123): 4-deoxy-L-threo-5-hexosulose-uronate ketol-isomerase [K01815; EC 5.3.1.17]
- fdx (BM43_243): ferredoxin, 2Fe-2S type, ISC system [K04755]
- sfnG (BM43_4541): dimethyl sulfone monooxygenase SfnG [K17228; EC 1.14.14.35]
- BM43_7003: P-hydroxycinnamoyl CoA hydratase/lyase [K18383; EC 4.1.2.61]
- BM43_7073: cupin domain protein [K26933; EC 4.2.99.25]

The pathway described above: Microbial metabolism in diverse environments - Burkholderia gladioli ATCC 10248
KEGG pathway bgo01120

[Modules complete in this genome]
- Pentose phosphate pathway (Pentose phosphate cycle) (M00004)
- Pentose phosphate pathway, oxidative phase, glucose-6P => ribulose-5P (M00006)
- Pentose phosphate pathway, non-oxidative phase, fructose-6P => ribose-5P (M00007)
- Entner-Doudoroff pathway, glucose-6P => glyceraldehyde-3P + pyruvate (M00008)
- Assimilatory sulfate reduction, sulfate => H2S (M00176)
- Benzoate degradation, benzoate => catechol / methylbenzoate => methylcatechol (M00551)
- Nicotinate degradation, nicotinate => fumarate (M00622)
- Anthranilate degradation, anthranilate => catechol (M00637)
- Catechol ortho-cleavage, catechol => 3-oxoadipate (M00568)
- CAM (Crassulacean acid metabolism), dark (M00168)
- Methylcitrate cycle (M00982)

[Related pathways]
- Glycolysis / Gluconeogenesis; Citrate cycle (TCA cycle); Pentose phosphate pathway; Fructose and mannose metabolism; Ascorbate and aldarate metabolism; Purine metabolism; Glycine, serine and threonine metabolism; Lysine biosynthesis; Lysine degradation; Tyrosine metabolism; Phenylalanine metabolism; Chlorocyclohexane and chlorobenzene degradation; Benzoate degradation; Fluorobenzoate degradation; Furfural degradation; Phosphonate and phosphinate metabolism; Inositol phosphate metabolism; Pyruvate metabolism; Dioxin degradation; Xylene degradation; Toluene degradation; Polycyclic aromatic hydrocarbon degradation; Chloroalkane and chloroalkene degradation; Naphthalene degradation; Aminobenzoate degradation; Glyoxylate and dicarboxylate metabolism; Nitrotoluene degradation; Styrene degradation; Methane metabolism; Carbon fixation in photosynthetic organisms; Vitamin B6 metabolism; Nicotinate and nicotinamide metabolism; Atrazine degradation; Limonene degradation; Pinene, camphor and geraniol degradation; Nitrogen metabolism; Sulfur metabolism; Caprolactam degradation
